A KEGG organism pathway
Organism: Corynebacterium sp. Z-1 (Prokaryotes > Bacteria > Actinomycetota > Corynebacterium)
The steps and any description are KEGG's general ones. This genome's genes are matched to them by orthology.
Only part of this genome's gene assignments is listed here.

Genes:
rnc (RIU96_09765): ribonuclease III [K03685; EC 3.1.26.3]
orn (RIU96_11385): oligoribonuclease [K13288; EC 3.1.-.-]

Name of this pathway: Ribosome biogenesis in eukaryotes - Corynebacterium sp. Z-1
KEGG pathway core03008
Class: Genetic Information Processing > Translation

Ribosomes are the cellular factories responsible for making proteins. In eukaryotes, ribosome biogenesis involves the production and correct assembly of four rRNAs and about 80 ribosomal proteins. It requires hundreds of factors not present in the mature particle. In the absence of these proteins, ribosome biogenesis is stalled and cell growth is terminated even under optimal growth conditions. The primary pre-rRNA transcript is assembled into the 90S pre-ribosome, which contains both 40S and 60S assembly factors. Within this complex, the pre-rRNA is cleaved. pre-60S ribosomes are subjected to several sequential processing steps in the nucleoplasm involving numerous assembly intermediates before it is exported to the cytoplasm and matured into the 60S ribosomal subunit. The pre-40S ribosome is matured to the small ribosomal subunit in the cytoplasm by cleavage.
